One subsystem of Path2Models BMID000000141657, a genome-scale metabolic model of Clostridium botulinum (strain Alaska E43 / Type E3): 5 reactions and 11 genes.
The model assigns no subsystems; reactions are grouped by the KEGG pathway of their KEGG reaction, so a group may be only a fragment of its pathway. Arrows are two-way because the pipeline did not curate directions.

1. 5,10-Methylenetetrahydrofolate:glycine hydroxymethyltransferase, EC 2.1.2.1
   (6R)-5,10-methylenetetrahydrofolate + H2O + glycine <-> L-serine + (6S)-5,6,7,8-tetrahydrofolate  (intracellular)
   Genes: CLH_1018 or MetaCyc_GHKO_1014_MONOMER

2. RXN-5341.c, EC 3.2.1.21
   H2O + linamarin <-> beta-D-glucose + 2-hydroxy-2-methylpropanenitrile  (intracellular)
   Genes: MetaCyc_GHKO_1425_MONOMER

3. RXN-9674.c, EC 3.2.1.21
   beta-D-glucose + (2R)-2-hydroxy-2-methylbutanenitrile <-> lotaustralin + H2O  (intracellular)
   Genes: MetaCyc_GHKO_1425_MONOMER

4. L-aspartate:ammonia ligase (AMP-forming), EC 6.3.1.1, 6.3.5.4
   H(+) + diphosphate(3-) + AMP + L-asparagine zwitterion <-> NH4(+) + ATP + L-aspartate(1-)  (intracellular)
   Genes: CLH_2334 or CLH_1158 or CLH_1324 or CLH_2310 or MetaCyc_GHKO_1320_MONOMER or MetaCyc_GHKO_2302_MONOMER or MetaCyc_GHKO_2326_MONOMER

5. L-Asparagine amidohydrolase, EC 3.5.1.1, 3.5.1.38, 3.5.5.4
   NH4(+) + L-aspartate(1-) <-> L-asparagine zwitterion + H2O  (intracellular)
   Genes: CLH_1158 or CLH_1324 or CLH_2310 or CLH_2334 or MetaCyc_GHKO_1154_MONOMER

Subsystem: Cyanoamino acid metabolism